Lactobacillus fermentum strain SHI-2 (Tjmoutinho/Lactobacillus): Peptidoglycan biosynthesis
Organism: Limosilactobacillus fermentum
7 reactions and 5 genes.
The model file names no subsystems; reactions are grouped by the subsystem or pathway that their identifiers have in BiGG, VMH, KEGG or MetaCyc, so a group may be only a fragment of its pathway.

- ATP + L-Lysine + UDP-N-acetylmuramoyl-L-alanyl-D-glutamate ⇌ ADP + Phosphate + H+ + UDP-N-acetylmuramoyl-L-alanyl-D-glutamyl-L-lysine in the cytosol. UDP-N-acetylmuramoyl-L-alanyl-D-glutamate:L-lysine gamma-ligase (ADP-forming) (EC 6.3.2.7), encoded by 1613_._156_._peg_._986.
- H2O + Bactoprenyl diphosphate → Phosphate + 2 H+ + Undecaprenylphosphate in the cytosol. Undecaprenyl-diphosphate phosphohydrolase (EC 3.6.1.27), encoded by 1613_._156_._peg_._1678.
- Undecaprenylphosphate + UDPMurAc(oyl-L-Ala-D-gamma-Glu-L-Lys-D-Ala-D-Ala) ⇌ UMP + MurAc(oyl-L-Ala-D-gamma-Glu-L-Lys-D-Ala-D-Ala)-diphospho- undecaprenol in the cytosol. UDPMurAc(oyl-L-Ala-D-gamma-Glu-L-Lys-D-Ala-D-Ala):undecaprenyl-phosphate phospho-N-acetylmuramoyl-pentapeptide-transferase (EC 2.7.8.13), encoded by 1613_._156_._peg_._1953.
- Undecaprenylphosphate + UDP-N-acetylmuramoyl-L-alanyl-D-glutamyl-6-carboxy-L-lysyl-D-alanyl- D-alanine ⇌ UMP + Undecaprenyl-diphospho-N-acetylmuramoyl-L-alanyl-D-glutamyl-meso-2-6-diaminopimeloyl-D-alanyl-D-alanine in the cytosol. UDP-N-acetylmuramoyl-L-alanyl-gamma-D-glutamyl-meso-2,6-diaminopimeloyl-D-alanyl-D-alanine:undecaprenyl-phosphate phospho-N-acetylmuramoyl-pentapeptide-transferase (EC 2.7.8.13), encoded by 1613_._156_._peg_._1953.
- UDP-N-acetylglucosamine + Undecaprenyl-diphospho-N-acetylmuramoyl-L-alanyl-D-glutamyl-meso-2-6-diaminopimeloyl-D-alanyl-D-alanine ⇌ UDP + Undecaprenyl-diphospho-N-acetylmuramoyl--N-acetylglucosamine-L-ala-D-glu-meso-2-6-diaminopimeloyl-D-ala-D-ala in the cytosol. UDP-N-acetyl-D-glucosamine:undecaprenyl-diphospho-N-acetylmuramoyl-L-alanyl-gamma-D-glutamyl-meso-2,6-diaminopimeloyl-D-alanyl-D-alanine 4-beta-N-acetylglucosaminlytransferase (EC 2.4.1.227), encoded by 1613_._156_._peg_._1951.
- UDP-N-acetylglucosamine + MurAc(oyl-L-Ala-D-gamma-Glu-L-Lys-D-Ala-D-Ala)-diphospho- undecaprenol ⇌ UDP + Undecaprenyl-diphospho-N-acetylmuramoyl-(N-acetylglucosamine)-L-alanyl-gamma-D-glutamyl-L-lysyl-D-alanyl-D-alanine in the cytosol. UDP-N-acetyl-D-glucosamine:N-acetyl-alpha-D-muramyl(oyl-L-Ala-gamma-D-Glu-L-Lys-D-Ala-D-Ala)-diphosphoundecaprenol 4-beta-N-acetylglucosaminlytransferase (EC 2.4.1.227), encoded by 1613_._156_._peg_._1951.
- ATP + NH3 + Undecaprenyl-diphospho-N-acetylmuramoyl-(N-acetylglucosamine)-L-alanyl-gamma-D-glutamyl-L-lysyl-D-alanyl-D-alanine → ADP + Phosphate + H+ + Undecaprenyl-diphospho-N-acetylmuramoyl-(N-acetylglucosamine)-L-alanyl-D-isoglutaminyl-L-lysyl-D-alanyl-D-alanine in the cytosol. Undecaprenyl-diphospho-N-acetylmuramoyl-(N-acetylglucosamine)-L-alanyl-gamma-D-glutamyl-L-lysyl-D-alanyl-D-alanine:ammonia ligase (ADP-forming) (EC 6.3.5.-), encoded by 1613_._156_._peg_._993.

Genes: 1613_._156_._peg_._1951, 1613_._156_._peg_._1953, 1613_._156_._peg_._986, 1613_._156_._peg_._993, 1613_._156_._peg_._1678